pyrimidine deoxyribonucleotides dephosphorylation in an organism or community that the file does not name
Subsystem of SRR22360824_bin.10 (ParkinsonLab/Chicken_microbiome), a genome-scale metabolic model of an organism or community that the file does not name. It holds 15 reactions and 1 gene.

1. NAD+ phosphohydrolase (rxn00076_c0), EC 3.6.1.23, 3.6.1.9, 3.6.1.19
   H2O + NAD → 2 H+ + AMP + Nicotinamide ribonucleotide  (cytosol)
   Genes: k141_216028_2992_2255

2. FAD nucleotidohydrolase (rxn00121_c0), EC 3.6.1.23, 3.6.1.9, 3.6.1.19
   H2O + FAD → 2 H+ + AMP + FMN  (cytosol)
   Genes: k141_216028_2992_2255

3. UDP-glucose glucophosphohydrolase (rxn00212_c0), EC 3.6.1.23, 3.6.1.9, 3.6.1.19
   H2O + UDP-glucose → 2 H+ + UMP + Glucose-1-phosphate  (cytosol)
   Genes: k141_216028_2992_2255

4. GTP diphosphohydrolase (diphosphate-forming) (rxn00301_c0), EC 3.6.1.23, 3.6.1.9, 3.6.1.19
   H2O + GTP → PPi + 2 H+ + GMP  (cytosol)
   Genes: k141_216028_2992_2255

5. 3'-phosphoadenylyl-sulfate sulfohydrolase (rxn00359_c0), EC 3.6.1.23, 3.6.1.9, 3.6.1.19
   H2O + 3-phosphoadenylylsulfate → 2 H+ + Adenosine 3-5-bisphosphate + Sulfate  (cytosol)
   Genes: k141_216028_2992_2255

6. Uridine triphosphate pyrophosphohydrolase (rxn00463_c0), EC 3.6.1.23, 3.6.1.9, 3.6.1.19
   H2O + UTP → PPi + 2 H+ + UMP  (cytosol)
   Genes: k141_216028_2992_2255

7. Inosine 5'-triphosphate pyrophosphohydrolase (rxn00514_c0), EC 3.6.1.23, 3.6.1.9, 3.6.1.19
   H2O + ITP → PPi + 2 H+ + IMP  (cytosol)
   Genes: k141_216028_2992_2255

8. 2'-Deoxyguanosine 5'-triphosphate diphosphohydrolase (rxn01351_c0), EC 3.6.1.23, 3.6.1.9, 3.6.1.19
   H2O + dGTP → PPi + 2 H+ + dGMP  (cytosol)
   Genes: k141_216028_2992_2255

9. dUTP nucleotidohydrolase (rxn01519_c0), EC 3.6.1.23, 3.6.1.9, 3.6.1.19
   H2O + dUTP → PPi + 2 H+ + dUMP  (cytosol)
   Genes: k141_216028_2992_2255

10. XTP pyrophosphohydrolase (rxn01962_c0), EC 3.6.1.23, 3.6.1.9, 3.6.1.19
   H2O + XTP → PPi + 2 H+ + XMP  (cytosol)
   Genes: k141_216028_2992_2255

11. Deamino-NAD+ nucleotidohydrolase (rxn02154_c0), EC 3.6.1.23, 3.6.1.9, 3.6.1.19
   H2O + Deamido-NAD → 2 H+ + AMP + Nicotinate ribonucleotide  (cytosol)
   Genes: k141_216028_2992_2255

12. Dephospho-CoA nucleotidohydrolase (rxn02176_c0), EC 3.6.1.23, 3.6.1.9, 3.6.1.19
   H2O + Dephospho-CoA → 2 H+ + AMP + Phosphopantetheine  (cytosol)
   Genes: k141_216028_2992_2255

13. 2'-Deoxyinosine-5'-triphosphate pyrophosphohydrolase (rxn02518_c0), EC 3.6.1.23, 3.6.1.9, 3.6.1.19
   H2O + dITP → PPi + 2 H+ + dIMP  (cytosol)
   Genes: k141_216028_2992_2255

14. Dinucleotide nucleotidohydrolase (rxn05763_c0), EC 3.6.1.23, 3.6.1.9, 3.6.1.19
   H2O + Dinucleotide → 2 Mononucleotide  (cytosol)
   Genes: k141_216028_2992_2255

15. inosine triphosphate pyrophosphatase (rxn11771_c0), EC 3.6.1.23, 3.6.1.9, 3.6.1.19
   H2O + 6-Thioinosine-5'-triphosphate → PPi + H+ + 6-Thioinosine 5'-monophosphate  (cytosol)
   Genes: k141_216028_2992_2255